v4.1.2 (Halion1/dFBA-Y.lipo): Biosynthesis of amino acids (part 2 of 2)
Organism: Yarrowia lipolytica
138 reactions and 97 genes.

- 3-phospho-serine + H2O → L-serine + phosphate in the cytoplasm. phosphoserine phosphatase (L-serine) (EC 3.1.3.3), encoded by YALI0B20438g. PMID 1326413. Reaction included due to orthology and bidirectional BLAST with S. cerevisiae gene, added by getModelFromHomology
- L-homocysteine + L-serine → H2O + L-cystathionine in the cytoplasm. cystathionine beta-synthase (EC 4.2.1.22), encoded by YALI0E09108g. PMID 10766767. Reaction included due to orthology and bidirectional BLAST with S. cerevisiae gene, added by getModelFromHomology
- H2O + L-cystathionine → ammonium + L-homocysteine + pyruvate in the cytoplasm. cystathionine b-lyase (EC 4.4.1.8), encoded by YALI0D00605g. PMID 10922376. Reaction included due to orthology and bidirectional BLAST with S. cerevisiae gene, added by getModelFromHomology
- 5-methyltetrahydropteroyltri-L-glutamic acid + L-homocysteine → L-methionine + tetrahydropteroyltri-L-glutamic acid in the cytoplasm. 5-methyltetrahydropteroyltriglutamate-homocysteine S-methyltransferase (EC 2.1.1.14), encoded by YALI0E12683g. PMID 3542720. Reaction included due to orthology and bidirectional BLAST with S. cerevisiae gene, added by getModelFromHomology
- ATP + H2O + L-methionine → diphosphate + phosphate + S-adenosyl-L-methionine in the cytoplasm. methionine adenosyltransferase (EC 2.5.1.6), encoded by YALI0B14509g. PMID 194884. Reaction included due to orthology and bidirectional BLAST with S. cerevisiae gene, added by getModelFromHomology
- 5-methyltetrahydrofolate + L-homocysteine → H+ + L-methionine + THF in the cytoplasm. methionine synthase (EC 2.1.1.14), encoded by YALI0E12683g. PMID 16083849. Reaction included due to orthology and bidirectional BLAST with S. cerevisiae gene, added by getModelFromHomology
- L-serine + THF ⇌ 5,10-methylenetetrahydrofolate + H2O + L-glycine in the cytoplasm. glycine hydroxymethyltransferase (EC 2.1.2.1), encoded by YALI0D22484g or YALI0E16346g. PMID 8852837.
- ATP + bicarbonate + pyruvate → ADP + H+ + oxaloacetate + phosphate in the cytoplasm. pyruvate carboxylase (EC 6.4.1.1), encoded by YALI0C24101g or YALI0E07271g. Reaction included due to bidirectional BLAST with S. cerevisiae gene, added by getModelFromHomology
- H2O + L-cystathionine → 2-oxobutanoate + ammonium + L-cysteine in the cytoplasm. cystathionine g-lyase (EC 4.4.1.1), encoded by YALI0D00605g or YALI0F05874g. PMID 1577698.
- L-cysteine + O-acetyl-L-homoserine → acetate + H+ + L-cystathionine in the cytoplasm. cystathionine gamma-synthase (EC 2.5.1.48), encoded by YALI0D17402g. PMID 10821189. Reaction included due to orthology and bidirectional BLAST with S. cerevisiae gene, added by getModelFromHomology
- L-cysteine + O-succinyl-L-homoserine ⇌ H+ + L-cystathionine + succinate in the cytoplasm. O-succinylhomoserine lyase (L-cysteine) (EC 4.4.1.1), encoded by YALI0D00605g or YALI0F05874g. PMID 8511969.
- L-serine → ammonium + pyruvate in the cytoplasm. L-serine deaminase (EC 4.3.1.17, 4.3.1.19), encoded by YALI0E10307g. PMID 2194168. Reaction included due to bidirectional BLAST with S. cerevisiae gene, added by getModelFromHomology
- H2O + L-histidinol phosphate → phosphate + L-histidinol in the cytoplasm. histidinol-phosphatase (EC 3.1.3.15), encoded by YALI0E05049g. Identified by MENECO to produce biomass components
- H2O + 2 NAD + L-histidinol → 3 H+ + L-histidine + 2 NADH in the cytoplasm. histidinol dehydrogenase (EC 1.1.1.23, 3.5.4.19, 3.6.1.31), encoded by YALI0A15950g. Reaction included due to bidirectional BLAST with S. cerevisiae gene, added by getModelFromHomology
- glyceraldehyde 3-phosphate + sedoheptulose 7-phosphate ⇌ D-erythrose 4-phosphate + D-fructose 6-phosphate in the cytoplasm. transaldolase (EC 2.2.1.2), encoded by YALI0F15587g. PMID 8300619. Reaction included due to orthology and bidirectional BLAST with S. cerevisiae gene, added by getModelFromHomology
- D-erythrose 4-phosphate + D-xylulose 5-phosphate ⇌ D-fructose 6-phosphate + glyceraldehyde 3-phosphate in the cytoplasm. transketolase 2 (EC 2.2.1.1), encoded by YALI0E06479g. Reaction included due to orthology and bidirectional BLAST with S. cerevisiae gene, added by getModelFromHomology
- ATP + D-fructose 6-phosphate → ADP + D-fructose 1,6-bisphosphate + H+ in the cytoplasm. phosphofructokinase (EC 2.7.1.11), encoded by YALI0D16357g and YALI0D16357g. PMID 3007939. Reaction included due to bidirectional BLAST with S. cerevisiae gene, added by getModelFromHomology
- glyceraldehyde 3-phosphate + NAD + phosphate ⇌ 1,3-bisphospho-D-glycerate + H+ + NADH in the cytoplasm. glyceraldehyde-3-phosphate dehydrogenase (EC 1.2.1.12), encoded by YALI0C06369g. PMID 3905788. Reaction included due to orthology and bidirectional BLAST with S. cerevisiae gene, added by getModelFromHomology
- 1,3-bisphospho-D-glycerate ⇌ 2,3-bisphospho-D-glyceric acid + H+ in the cytoplasm. diphosphoglyceromutase (EC 5.4.2.11), encoded by YALI0B02728g. PMID 6313356. Reaction included due to orthology and bidirectional BLAST with S. cerevisiae gene, added by getModelFromHomology
- 1,3-bisphospho-D-glycerate + ADP ⇌ 3-phosphoglycerate + ATP in the cytoplasm. phosphoglycerate kinase (EC 2.7.2.3), encoded by YALI0D12400g. PMID 6347186. Reaction included due to bidirectional BLAST with S. cerevisiae gene, added by getModelFromHomology
- 3-phosphoglycerate + NAD → 3-phospho-hydroxypyruvate + H+ + NADH in the cytoplasm. phosphoglycerate dehydrogenase (EC 1.1.1.399, 1.1.1.95), encoded by YALI0F09966g. PMID 12525494. Reaction included due to orthology and bidirectional BLAST with S. cerevisiae gene, added by getModelFromHomology
- 3-phosphoglycerate ⇌ 2-phospho-D-glyceric acid in the cytoplasm. phosphoglycerate mutase (EC 5.4.2.11), encoded by YALI0B02728g. PMID 3033435. Reaction included due to orthology and bidirectional BLAST with S. cerevisiae gene, added by getModelFromHomology
- 2-phospho-D-glyceric acid ⇌ H2O + phosphoenolpyruvate in the cytoplasm. enolase (EC 4.2.1.11), encoded by YALI0F16819g. PMID 7520111. Reaction included due to orthology and bidirectional BLAST with S. cerevisiae gene, added by getModelFromHomology
- ADP + H+ + phosphoenolpyruvate → ATP + pyruvate in the cytoplasm. pyruvate kinase (EC 2.7.1.40), encoded by YALI0F09185g. PMID 6185493. Reaction included due to orthology and bidirectional BLAST with S. cerevisiae gene, added by getModelFromHomology
- D-xylulose 5-phosphate + ribose-5-phosphate ⇌ glyceraldehyde 3-phosphate + sedoheptulose 7-phosphate in the cytoplasm. transketolase 1 (EC 2.2.1.1), encoded by YALI0E06479g. PMID 8268320. Reaction included due to orthology and bidirectional BLAST with S. cerevisiae gene, added by getModelFromHomology
- dihydroxyacetone phosphate ⇌ glyceraldehyde 3-phosphate in the cytoplasm. triose-phosphate isomerase (EC 5.3.1.1), encoded by YALI0F05214g. PMID 6759603. Reaction included due to orthology and bidirectional BLAST with S. cerevisiae gene, added by getModelFromHomology
- ATP + sedoheptulose 7-phosphate → ADP + H+ + sedoheptulose 1,7-bisphosphate in the cytoplasm. phosphofructokinase (s7p) (EC 2.7.1.11), encoded by YALI0D16357g and YALI0D16357g. Reaction included due to bidirectional BLAST with S. cerevisiae gene, added by getModelFromHomology
- sedoheptulose 1,7-bisphosphate → phosphate + sedoheptulose 7-phosphate in the cytoplasm. sedoheptulose bisphosphatase (EC 3.1.3.37), encoded by YALI0D09229g. PMID 21663798, 22672422. Reaction included due to orthology and bidirectional BLAST with S. cerevisiae gene, added by getModelFromHomology
- 5-[(5-phospho-1-deoxy-D-ribulos-1-ylamino)methylideneamino]-1-(5-phospho-D-ribosyl)imidazole-4-carboxamide + L-glutamine → AICAR + D-erythro-1-(imidazol-4-yl)glycerol 3-phosphate + H+ + L-glutamate in the cytoplasm. Imidazole-glycerol-3-phosphate synthase (EC 2.4.2.-, 4.1.3.-), encoded by YALI0C07128g. Reaction included due to orthology and bidirectional BLAST with S. cerevisiae gene, added by getModelFromHomology
- D-erythro-1-(imidazol-4-yl)glycerol 3-phosphate → 3-(imidazol-4-yl)-2-oxopropyl dihydrogen phosphate + H2O in the cytoplasm. imidazoleglycerol-phosphate dehydratase (EC 4.2.1.19), encoded by YALI0E33957g. Reaction included due to orthology and bidirectional BLAST with S. cerevisiae gene, added by getModelFromHomology
- ATP + H+ + L-2-aminoadipate + NADPH → AMP + diphosphate + L-allysine + NADP(+) in the cytoplasm. L-aminoadipate-semialdehyde dehydrogenase (NADPH) (EC 1.2.1.31, 1.2.1.95, 2.7.8.7), encoded by YALI0E06457g and YALI0E09306g. PMID 3928261. Reaction included due to orthology with S. cerevisiae gene, added by getModelFromHomology
- H2O + 4-(phosphonooxy)-L-threonine → phosphate + 4-hydroxy-L-threonine in the cytoplasm. 4-hydroxy-L-threonine synthase (EC 4.2.3.1), encoded by YALI0F23221g. PMID 8082795. Reaction included due to bidirectional BLAST with S. cerevisiae gene, added by getModelFromHomology
- ATP + L-aspartate → 4-phospho-L-aspartate + ADP in the cytoplasm. aspartate kinase (EC 2.7.2.4), encoded by YALI0D11704g. PMID 9315655. Reaction included due to orthology and bidirectional BLAST with S. cerevisiae gene, added by getModelFromHomology
- 4-phospho-L-aspartate + H+ + NADPH → L-aspartate 4-semialdehyde + NADP(+) + phosphate in the cytoplasm. aspartate-semialdehyde dehydrogenase (EC 1.2.1.11), encoded by YALI0D13596g. PMID 2570346. Reaction included due to orthology and bidirectional BLAST with S. cerevisiae gene, added by getModelFromHomology
- H+ + L-aspartate 4-semialdehyde + NADH → L-homoserine + NAD in the cytoplasm. homoserine dehydrogenase (NADH) (EC 1.1.1.3), encoded by YALI0D01089g. PMID 8500624, 11341914. Reaction included due to orthology and bidirectional BLAST with S. cerevisiae gene, added by getModelFromHomology
- ATP + L-homoserine → ADP + H+ + O-phospho-L-homoserine in the cytoplasm. homoserine kinase (EC 2.7.1.39), encoded by YALI0F13453g. PMID 8973190. Reaction included due to orthology and bidirectional BLAST with S. cerevisiae gene, added by getModelFromHomology
- H2O + O-phospho-L-homoserine → L-threonine + phosphate in the cytoplasm. threonine synthase (EC 4.2.3.1), encoded by YALI0F23221g. PMID 8082795. Reaction included due to bidirectional BLAST with S. cerevisiae gene, added by getModelFromHomology
- L-threonine → 2-oxobutanoate + ammonium in the cytoplasm. L-threonine deaminase (EC 4.3.1.17, 4.3.1.19), encoded by YALI0E10307g. PMID 1628804. Reaction included due to bidirectional BLAST with S. cerevisiae gene, added by getModelFromHomology
- L-threonine → acetaldehyde + L-glycine in the cytoplasm. threonine aldolase (EC 4.1.2.48), encoded by YALI0A21417g. PMID 9151955. Reaction included due to orthology and bidirectional BLAST with S. cerevisiae gene, added by getModelFromHomology
- H+ + L-aspartate 4-semialdehyde + NADPH → L-homoserine + NADP(+) in the cytoplasm. homoserine dehydrogenase (NADP) (EC 1.1.1.3), encoded by YALI0D01089g. PMID 8500624. Reaction included due to orthology and bidirectional BLAST with S. cerevisiae gene, added by getModelFromHomology
- acetyl-CoA + H2O + oxaloacetate → citrate + coenzyme A + H+ in the mitochondrion. citrate synthase (EC 2.3.3.1), encoded by YALI0E00638g or YALI0E02684g. PMID 9140965. Reaction included due to orthology and bidirectional BLAST with S. cerevisiae gene, added by getModelFromHomology
- citrate ⇌ cis-aconitate + H2O in the mitochondrion. citrate to cis-aconitate(3-) (EC 4.2.1.3), encoded by YALI0D09361g or YALI0E14949g. PMID 21623372.
- cis-aconitate + H2O ⇌ isocitrate in the mitochondrion. cis-aconitate(3-) to isocitrate (EC 4.2.1.3), encoded by YALI0D09361g or YALI0E14949g. PMID 21623372.
- isocitrate + NAD → 2-oxoglutarate + carbon dioxide + NADH in the mitochondrion. isocitrate dehydrogenase (NAD+) (EC 1.1.1.41), encoded by YALI0D06303g or (YALI0E05137g and YALI0D06303g) or YALI0E05137g. PMID 1644826.
- citrate ⇌ cis-aconitate + H2O in the cytoplasm. citrate to cis-aconitate(3-), cytoplasmic (EC 4.2.1.3), encoded by YALI0D09361g or YALI0E14949g. PMID 15975908.
- cis-aconitate + H2O ⇌ isocitrate in the cytoplasm. cis-aconitate(3-) to isocitrate (EC 4.2.1.3), encoded by YALI0D09361g or YALI0E14949g. PMID 15975908.
- hydrogen sulfide + O-acetyl-L-serine → acetate + H+ + L-cysteine in the cytoplasm. cysteine synthase (EC 2.5.1.47, 2.5.1.49), encoded by YALI0D25168g. PMID 21623372, 7765825. Reaction included due to orthology and bidirectional BLAST with S. cerevisiae gene, added by getModelFromHomology
- L-serine + THF ⇌ 5,10-methylenetetrahydrofolate + H2O + L-glycine in the mitochondrion. glycine hydroxymethyltransferase (EC 2.1.2.1), encoded by YALI0D22484g or YALI0E16346g. PMID 22672422, 8852837.
- 2-oxoglutarate + acetyl-CoA + H2O → coenzyme A + H+ + homocitrate in the nucleus. homocitrate synthase (EC 2.3.3.14), encoded by YALI0F31075g. Reaction included due to orthology and bidirectional BLAST with S. cerevisiae gene, added by getModelFromHomology
- isocitrate + NADP(+) → 2-oxoglutarate + carbon dioxide + NADPH in the peroxisome. isocitrate dehydrogenase (NADP+), peroxisomal (EC 1.1.1.42), encoded by YALI0F04095g. PMID 9175438. Reaction included due to orthology and bidirectional BLAST with S. cerevisiae gene, added by getModelFromHomology
- 2-oxoglutarate + L-aspartate ⇌ L-glutamate + oxaloacetate in the peroxisome. aspartate transaminase (EC 2.6.1.1), encoded by YALI0B02178g or YALI0F29337g. PMID 9288922. Reaction included due to bidirectional BLAST with S. cerevisiae gene, added by getModelFromHomology
- 3-(4-hydroxyphenyl)pyruvate + L-glutamate → 2-oxoglutarate + L-tyrosine in the peroxisome. tyrosine transaminase (EC 2.6.1.1), encoded by YALI0B02178g or YALI0F29337g. Reaction included due to bidirectional BLAST with S. cerevisiae gene, added by getModelFromHomology
- 2-oxoglutarate + erythro-4-hydroxy-L-glutamic acid → 4-hydroxy-2-oxoglutarate + L-glutamate in the peroxisome. L-erythro-4-hydroxyglutamate:2-oxoglutarate aminotransferase (EC 2.6.1.1), encoded by YALI0B02178g or YALI0F29337g. Reaction included due to bidirectional BLAST with S. cerevisiae gene, added by getModelFromHomology
- acetyl-CoA + H2O + oxaloacetate → coenzyme A + H+ + citrate in the peroxisome. citrate synthase, peroxisomal (EC 2.3.3.16), encoded by YALI0E00638g or YALI0E02684g. PMID 10587442. Reaction included due to bidirectional BLAST with S. cerevisiae gene, added by getModelFromHomology
- L-allothreonine → acetaldehyde + L-glycine in the cytoplasm. L-allo-threonine aldolase (EC 4.1.2.48), encoded by YALI0A21417g. PMID 9151955. Reaction included due to orthology and bidirectional BLAST with S. cerevisiae gene, added by getModelFromHomology
- 1-pyrroline-3-hydroxy-5-carboxylic acid + 2 H+ + NADPH → L-proline + NADP(+) in the cytoplasm. L-hydroxyproline reductase (NADP) (EC 1.5.1.2), encoded by YALI0B14399g. Reaction included due to orthology with S. cerevisiae gene, added by getModelFromHomology
- L-threonine → 2-oxobutanoate + ammonium in the mitochondrion. L-threonine deaminase (EC 4.3.1.19), encoded by YALI0D02497g. PMID 3289762. Reaction included due to orthology and bidirectional BLAST with S. cerevisiae gene, added by getModelFromHomology
- methanethiol + O-acetyl-L-homoserine → acetate + H+ + L-methionine in the cytoplasm. O-acetylhomoserine (thiol)-lyase (EC 2.5.1.47, 2.5.1.49), encoded by YALI0D25168g. PMID 15042590. Reaction included due to orthology and bidirectional BLAST with S. cerevisiae gene, added by getModelFromHomology
- hydrogen sulfide + O-acetyl-L-homoserine → acetate + H+ + L-homocysteine in the cytoplasm. O-acetylhomoserine (thiol)-lyase (EC 2.5.1.47, 2.5.1.49), encoded by YALI0D25168g. PMID 15042590. Reaction included due to orthology and bidirectional BLAST with S. cerevisiae gene, added by getModelFromHomology
- 1-pyrroline-5-carboxylate + 2 H+ + NADPH → L-proline + NADP(+) in the cytoplasm. pyrroline-5-carboxylate reductase (EC 1.5.1.2), encoded by YALI0B14399g. Reaction included due to orthology with S. cerevisiae gene, added by getModelFromHomology
- D-ribulose 5-phosphate ⇌ ribose-5-phosphate in the cytoplasm. ribose-5-phosphate isomerase (EC 5.3.1.6), encoded by YALI0B06941g. PMID 9763699. Reaction included due to bidirectional BLAST with S. cerevisiae gene, added by getModelFromHomology
- ATP + ribose-5-phosphate → AMP + H+ + PRPP in the cytoplasm. phosphoribosylpyrophosphate synthetase (EC 2.7.6.1), encoded by (YALI0E32351g and YALI0B00836g) or (YALI0F25047g and YALI0B13552g). PMID 10212224. Reaction included due to orthology and bidirectional BLAST with S. cerevisiae gene, added by getModelFromHomology, manual curated grRules
- ATP + PRPP → diphosphate + 5-phosphoribosyl-ATP in the cytoplasm. ATP phosphoribosyltransferase (EC 2.4.2.17), encoded by YALI0C05170g. Reaction included due to bidirectional BLAST with S. cerevisiae gene, added by getModelFromHomology
- H2O + 5-phosphoribosyl-ATP → diphosphate + H+ + 1-(5-phosphoribosyl)-5'-AMP in the cytoplasm. phosphoribosyl-ATP pyrophosphatase (EC 1.1.1.23, 3.5.4.19, 3.6.1.31), encoded by YALI0A15950g. Reaction included due to bidirectional BLAST with S. cerevisiae gene, added by getModelFromHomology
- H2O + 1-(5-phosphoribosyl)-5'-AMP → 1-(5-phospho-D-ribosyl)-5-[(5-phospho-D-ribosylamino)methylideneamino]imidazole-4-carboxamide in the cytoplasm. phosphoribosyl-AMP cyclohydrolase (EC 1.1.1.23, 3.5.4.19, 3.6.1.31), encoded by YALI0A15950g. PMID 7049842. Reaction included due to bidirectional BLAST with S. cerevisiae gene, added by getModelFromHomology
- 1-(5-phospho-D-ribosyl)-5-[(5-phospho-D-ribosylamino)methylideneamino]imidazole-4-carboxamide → 5-[(5-phospho-1-deoxy-D-ribulos-1-ylamino)methylideneamino]-1-(5-phospho-D-ribosyl)imidazole-4-carboxamide in the cytoplasm. 1-(5-phosphoribosyl)-5-[(5-phosphoribosylamino)methylideneamino)imidazole-4-carboxamide isomerase (EC 5.3.1.16), encoded by YALI0F05192g. Reaction included due to orthology and bidirectional BLAST with S. cerevisiae gene, added by getModelFromHomology
- D-ribulose 5-phosphate ⇌ D-xylulose 5-phosphate in the cytoplasm. ribulose 5-phosphate 3-epimerase (EC 5.1.3.1), encoded by YALI0C11880g. PMID 9032985. Reaction included due to orthology and bidirectional BLAST with S. cerevisiae gene, added by getModelFromHomology
- raffinose → D-fructose + melibiose in the extracellular. raffinose invertase (EC 5.3.1.16), encoded by YALI0F05192g. PMID 4967422. Reaction included due to orthology and bidirectional BLAST with S. cerevisiae gene, added by getModelFromHomology
- H2O + L-arginine → ornithine + urea in the cytoplasm. arginase (EC 3.5.3.1), encoded by YALI0E07535g. Reaction included due to orthology and bidirectional BLAST with S. cerevisiae gene, added by getModelFromHomology
- carbamoyl phosphate + ornithine → H+ + L-citrulline + phosphate in the cytoplasm. ornithine carbamoyltransferase (EC 2.1.3.3), encoded by YALI0D14894g. Reaction included due to orthology and bidirectional BLAST with S. cerevisiae gene, added by getModelFromHomology
- ATP + L-aspartate + L-citrulline ⇌ (N(omega)-L-arginino)succinic acid + AMP + diphosphate + H+ in the cytoplasm. argininosuccinate synthase (EC 6.3.4.5), no gene assigned. PMID 35347. Identified by MENECO to produce biomass components
- (N(omega)-L-arginino)succinic acid ⇌ fumarate + L-arginine in the cytoplasm. argininosuccinate lyase (EC 4.3.2.1), encoded by YALI0D26367g. Reaction included due to orthology and bidirectional BLAST with S. cerevisiae gene, added by getModelFromHomology